One subsystem of 155 (SBRG/bigg_models), a genome-scale metabolic model of Escherichia coli str. K-12 substr. MG1655: 10 reactions and 39 genes.

- ATP + Acetate <=> ADP + Acetyl phosphate in the cytosol. Acetate kinase (EC 2.7.2.1, 2.7.2.15), encoded by tdcD [b3115] or ackA [b2296] or purT [b1849].
- Phosphate + Acetyl-CoA <=> Acetyl phosphate + Coenzyme A in the cytosol. Phosphotransacetylase (EC 2.3.1.8), encoded by pta [b2297] or eutD [b2458].
- ATP + Acetate + Coenzyme A => Diphosphate + Acetyl-CoA + AMP in the cytosol. Acetyl-CoA synthetase (EC 6.2.1.1), encoded by acs [b4069].
- Coenzyme A + Nicotinamide adenine dinucleotide + Acetaldehyde <=> H+ + Nicotinamide adenine dinucleotide - reduced + Acetyl-CoA in the cytosol. Acetaldehyde dehydrogenase (acetylating) (EC 1.2.1.10), encoded by mhpF [b0351] or adhE [b1241].
- Pyruvate + 2 flavodoxin semi oxidized + Coenzyme A <=> H+ + Acetyl-CoA + CO2 + 2 Flavodoxin reduced in the cytosol. Pyruvate synthase, encoded by (fldA [b0684] and ydbK [b1378]) or (fldB [b2895] and ydbK [b1378]).
- Ethanol + Nicotinamide adenine dinucleotide <=> H+ + Nicotinamide adenine dinucleotide - reduced + Acetaldehyde in the cytosol. Alcohol dehydrogenase (ethanol) (EC 1.1.1.1, 1.1.1.71), encoded by adhP [b1478] or adhE [b1241] or frmA [b0356].
- Nicotinamide adenine dinucleotide + D-Lactate <=> H+ + Pyruvate + Nicotinamide adenine dinucleotide - reduced in the cytosol. D-lactate dehydrogenase (EC 1.1.1.28), encoded by dld [b2133] or ldhA [b1380].
- Pyruvate + Coenzyme A => Formate + Acetyl-CoA in the cytosol. Pyruvate formate lyase (EC 2.3.1.54), encoded by (pflA [b0902] and pflB [b0903]) or (pflA [b0902] and tdcE [b3114]) or (pflD [b3951] and pflC [b3952]) or ((pflA [b0902] and pflB [b0903]) and grcA [b2579]).
- H+ + Formate => H2 + CO2 in the cytosol. Formate-hydrogen lyase, encoded by (fdhF [b4079] and (hyfA [b2481] and hyfB [b2482] and hyfC [b2483] and hyfD [b2484] and hyfE [b2485] and hyfF [b2486] and hyfG [b2487] and hyfH [b2488] and hyfI [b2489] and hyfJ [b2490])) or (fdhF [b4079] and (hycG [b2719] and hycF [b2720] and hycE [b2721] and hycD [b2722] and hycC [b2723] and hycB [b2724])). Closed in the default model.
- H+ + Oxaloacetate => Pyruvate + CO2 in the cytosol. Oxaloacetate decarboxylase (EC 1.1.1.38, 1.1.1.40, 4.1.1.3), encoded by eda [b1850].

Genes: mhpF, adhE, tdcD, ackA, purT, acs, adhP, frmA, fdhF, hyfA, hyfB, hyfC, hyfD, hyfE, hyfF, hyfG, hyfH, hyfI, hyfJ, hycG, hycF, hycE, hycD, hycC, hycB, dld, ldhA, eda, pflA, pflB, tdcE, pflD, pflC, grcA, fldA, ydbK, fldB, pta, eutD

Subsystem: Pyruvate Metabolism